SRR9205634.asm1 (Gibbons-Lab/2021_microbiome_course_data): Methylglyoxal Metabolism
Organism: an organism or community that the file does not name
5 reactions and 7 genes.
The model file names no subsystems; reactions are grouped by the subsystem or pathway that their identifiers have in BiGG, VMH, KEGG or MetaCyc, so a group may be only a fragment of its pathway.

1. Hydroxyacylglutathione hydrolase (GLYOX), EC 3.1.2.6
   H2O + (R)-S-Lactoylglutathione => Reduced glutathione + H+ + D-Lactate  (cytosol)
   Genes: k141_23_239
   Rhea 25245, 25246; KEGG R01736; MetaNetX MNXR100353

2. Methylglyoxal synthase (MGSA), EC 4.2.3.3
   Dihydroxyacetone phosphate => Methylglyoxal + Phosphate  (cytosol)
   Genes: k141_45_213 (can also be spontaneous)
   Rhea 17937, 17938; KEGG R01016; MetaNetX MNXR101551

3. Aldose reductase (methylglyoxal) (ALR2), EC 1.1.1.-
   H+ + Methylglyoxal + NADPH => Acetol cytosol + NADP+  (cytosol)
   Genes: k141_22_43 or k141_23_117 or k141_23_238 or k141_45_113
   Rhea 27986, 27987; KEGG R02528; MetaNetX MNXR95788

4. D-Lactaldehyde:NAD+ 1-oxidoreductase (LALDO2x), EC 1.1.1.78, 1.1.1.79
   H+ + Methylglyoxal + NADH => D-Lactaldehyde + NAD+  (cytosol)
   Genes: k141_22_43 or k141_45_113
   Rhea 24528, 24529; KEGG R02527; MetaNetX MNXR101008

5. Lacaldehyde reductase (R-propane-1,2-diol forming) (LCARR), EC 1.1.1.77
   H+ + D-Lactaldehyde + NADH <=> (R)-Propane-1,2-diol + NAD+  (cytosol)
   Genes: k141_22_43 or k141_45_113 or k141_46_74
   Rhea 23872, 23873; KEGG R03080; MetaNetX MNXR95713

Genes: k141_22_43, k141_23_117, k141_23_238, k141_45_113, k141_23_239, k141_46_74, k141_45_213